One subsystem of unknown_taxon_SEED_model (freiburgermsu/CommScores), a genome-scale metabolic model of an organism or community that the file does not name: 3 reactions and 26 genes.
The model file names no subsystems; reactions are grouped by the subsystem or pathway that their identifiers have in BiGG, VMH, KEGG or MetaCyc, so a group may be only a fragment of its pathway.

1. acetaldehyde:NAD+ oxidoreductase (CoA-acetylating), EC 1.2.1.10
   NAD + CoA + Acetaldehyde <=> NADH + Acetyl-CoA + H+  (cytosol)
   Genes: EA_S1_assembly.RAST.CDS.452 or (EA_S1_assembly.RAST.CDS.1830 or EA_S1_assembly.RAST.CDS.1830_mRNA or EA_S1_assembly.RAST.CDS.1969 or EA_S1_assembly.RAST.CDS.1969_mRNA or EA_S1_assembly.RAST.CDS.2225 or EA_S1_assembly.RAST.CDS.2225_mRNA or EA_S1_assembly.RAST.CDS.3128 or EA_S1_assembly.RAST.CDS.3128_mRNA or EA_S1_assembly.RAST.CDS.3989 or EA_S1_assembly.RAST.CDS.3989_mRNA or EA_S1_assembly.RAST.CDS.452)

2. (S)-3-hydroxyacyl-CoA:NAD+ oxidoreductase, EC 1.1.1.157, 1.1.1.35
   NAD + 4 H+ + (3S)-3-Hydroxyadipyl-CoA <=> NADH + 3-Oxoadipyl-CoA  (cytosol)
   Genes: EA_S1_assembly.RAST.CDS.4149 or EA_S1_assembly.RAST.CDS.940

3. L-Phenylalanine:2-oxoglutarate aminotransferase, EC 2.6.1.1, 2.6.1.5, 2.6.1.57
   2-Oxoglutarate + L-Phenylalanine <=> L-Glutamate + Phenylpyruvate  (cytosol)
   Genes: (EA_S1_assembly.RAST.CDS.2206 or EA_S1_assembly.RAST.CDS.2206_mRNA or EA_S1_assembly.RAST.CDS.2493 or EA_S1_assembly.RAST.CDS.3161 or EA_S1_assembly.RAST.CDS.3672 or EA_S1_assembly.RAST.CDS.3672_mRNA or EA_S1_assembly.RAST.CDS.4435 or EA_S1_assembly.RAST.CDS.4435_mRNA or EA_S1_assembly.RAST.CDS.926) or (EA_S1_assembly.RAST.CDS.2095 or EA_S1_assembly.RAST.CDS.2095_mRNA) or (EA_S1_assembly.RAST.CDS.1757 or EA_S1_assembly.RAST.CDS.1757_mRNA)

Genes: EA_S1_assembly.RAST.CDS.452, EA_S1_assembly.RAST.CDS.1830, EA_S1_assembly.RAST.CDS.1830_mRNA, EA_S1_assembly.RAST.CDS.1969, EA_S1_assembly.RAST.CDS.1969_mRNA, EA_S1_assembly.RAST.CDS.2225, EA_S1_assembly.RAST.CDS.2225_mRNA, EA_S1_assembly.RAST.CDS.3128, EA_S1_assembly.RAST.CDS.3128_mRNA, EA_S1_assembly.RAST.CDS.3989, EA_S1_assembly.RAST.CDS.3989_mRNA, EA_S1_assembly.RAST.CDS.4149, EA_S1_assembly.RAST.CDS.940, EA_S1_assembly.RAST.CDS.2206, EA_S1_assembly.RAST.CDS.2206_mRNA, EA_S1_assembly.RAST.CDS.2493, EA_S1_assembly.RAST.CDS.3161, EA_S1_assembly.RAST.CDS.3672, EA_S1_assembly.RAST.CDS.3672_mRNA, EA_S1_assembly.RAST.CDS.4435, EA_S1_assembly.RAST.CDS.4435_mRNA, EA_S1_assembly.RAST.CDS.926, EA_S1_assembly.RAST.CDS.2095, EA_S1_assembly.RAST.CDS.2095_mRNA, EA_S1_assembly.RAST.CDS.1757, EA_S1_assembly.RAST.CDS.1757_mRNA

Subsystem: Phenylalanine metabolism